Amino sugar and nucleotide sugar metabolism in Eremococcus coleocola ACS-139-V-Col8
Subsystem of 908337.3 (emmamglass/ProbioticsAndWomensHealth), a genome-scale metabolic model of Eremococcus coleocola ACS-139-V-Col8. It holds 14 reactions and 13 genes.
The model file names no subsystems; reactions are grouped by the subsystem or pathway that their identifiers have in BiGG, VMH, KEGG or MetaCyc, so a group may be only a fragment of its pathway.
Identifiers like marr:BKP56_11480 are KEGG genes, often of other species, which seem to stand in for this genome's matching genes.

reaction | equation | compartment | EC | gene rule | PMID
rxn04703_c: rxn04703 | UDP-N-acetyl-D-galactosamine + H2O + 2 NAD ⇌ UDP-N-acetyl-D-galactosaminuronic acid + 2 NADH + 3 H+ | cytosol | 1.1.1.- | marr:BKP56_11480 | -
rxn02285_c: UDP-N-acetylmuramate:NADP+ oxidoreductase | UDP-MurNAc + NADP ⇌ UDP-N-acetylglucosamine enolpyruvate + NADPH + H+ | cytosol | 1.1.1.158, 1.3.1.98 | adc:FOC79_06620 | -
rxn02284_c: UDP-N-acetylmuramate:NADP+ oxidoreductase | UDP-MurNAc + NAD ⇌ NADH + H+ + UDP-N-acetylglucosamine enolpyruvate | cytosol | 1.1.1.158, 1.3.1.98 | adc:FOC79_06620 | -
rxn31936_c: Atp:D-Glucosamine 6-Phosphotransferase | GLUM + ATP ⇌ ADP + H+ + D-Glucosamine phosphate | cytosol | 2.7.1.1, 2.7.1.8 | sol:Ssol_0958 | -
rxn15061_c: D-Glucosamine-6-Phosphate Aminohydrolase (Ketol Isomerizing) | D-Glucosamine phosphate + H2O ⇌ 6-O-phosphonato-beta-D-fructofuranose + NH3 | cytosol | 3.5.99.6 | adc:FOC79_04795 | -
rxn01484_c: N-Acetyl-D-glucosamine-6-phosphate amidohydrolase | H2O + N-Acetyl-D-glucosamine 6-phosphate ⇌ Acetate + D-Glucosamine phosphate | cytosol | 3.5.1.25 | sst:SSUST3_1269 | -
rxn32450_c: Phosphoglucosamine Mutase | D-Glucosamine phosphate ⇌ D-Glucosamine1-phosphate | cytosol | 5.4.2.10 | adc:FOC79_02530 | -
rxn30020_c: Glucosamine-1-Phosphate N-Acetyltransferase | D-Glucosamine1-phosphate + Acetyl-CoA → CoA + H+ + N-Acetyl-D-glucosamine1-phosphate | cytosol | 2.3.1.157 | jda:BW727_101487 | -
rxn30068_c: Udp-N-Acetylglucosamine Diphosphorylase | N-Acetyl-D-glucosamine1-phosphate + UTP ⇌ PPi + UDP-N-acetylglucosamine | cytosol | 2.7.7.23 | jda:BW727_101487 | -
rxn00461_c: Phosphoenolpyruvate:Udp-N-Acetyl-D-Glucosamine 1-Carboxyvinyl-Transferase | UDP-N-acetylglucosamine + Phosphoenolpyruvate → UDP-N-acetylglucosamine enolpyruvate + Phosphate | cytosol | 2.5.1.7 | adc:FOC79_01225 or abae:CL176_00505 | -
rxn15535_c: Protein-N(pai)-phosphohistidine:sugar N(pai)-phosphotransferase | N-Acetyl-beta-D-glucosamine + Protein N-pros-phosphohistidine ⇌ N-Acetyl-D-glucosamine 6-phosphate + Protein histidine | cytosol | 2.7.1.69 | cml:BN424_1068 | -
rxn01506_c: N-Acetyl-D-glucosamine 6-phosphate 2-epimerase | N-Acetyl-D-glucosamine 6-phosphate ⇌ N-Acetylmannosamine 6-phosphate | cytosol | 5.1.3.9 | tkr:C7K43_12220 | -
rxn15745_c: N-Acetylmuramate 6-Phosphate Hydro-Lyase (N-Acetyl-D-Glucosamine 6-Phosphate Forming) | 2-acetamido-3-O-[(1R)-1-carboxylatoethyl]-2-deoxy-6-O-phosphonato-beta-D-glucopyranose + H2O ⇌ D-Lactate + N-Acetyl-D-glucosamine 6-phosphate | cytosol | 4.2.1.126 | lje:BUE77_06820 | -
rxn07476_c: Udp-4-Deoxy-4-Formamido-L-Arabinose:Undecaprenyl-Phosphate 4-Deoxy-4-Formamido-L-Arabinosyltransferase | UDP-L-Ara4FN + H+ + Undecaprenylphosphate ⇌ Undecaprenyl phosphate alpha-L-Ara4FN + UDP | cytosol | 2.4.2.-, 2.7.8.30 | gme:Gmet_0885 | -